L-aspartate degradation II (aerobic) in an organism or community that the file does not name
Subsystem of B_wexlerae (DriesClose/Validation-PaRMMoSaHN), a genome-scale metabolic model of an organism or community that the file does not name. It holds 4 reactions and 2 genes.

reaction | equation | compartment | EC | gene rule | PMID
rxn00187_c0: L-Glutamate:ammonia ligase (ADP-forming) | NH3 + ATP + L-Glutamate => Phosphate + H+ + ADP + L-Glutamine | cytosol | 6.3.1.2 | KMAKEL_01125 | -
rxn00347_c0: L-Aspartate ammonia-lyase | L-Aspartate => NH3 + Fumarate | cytosol | 4.3.1.1 | KMAKEL_05965 | -
rxn31278_c0: glutamine synthetase, putative | NH3 + ATP + Undecaprenyl-diphospho-N-acetylmuramoyl-(N-acetylglucosamine)-L-alanyl-D-glutamyl-L-lysyl-D-alanyl-D-alanine => Phosphate + H+ + ADP + Undecaprenyl-diphospho-N-acetylmuramoyl-(N-acetylglucosamine)-L-alanyl-D-glutaminyl-L-lysyl-D-alanyl-D-alanine | cytosol | 6.3.1.2 | KMAKEL_01125 | -
rxn31279_c0: glutamine synthetase, putative | NH3 + ATP + Undecaprenyl-diphospho-N-acetylmuramoyl--N-acetylglucosamine-L-ala-D-glu-meso-2-6-diaminopimeloyl-D-ala-D-ala => Phosphate + H+ + ADP + Undecaprenyl-diphospho-N-acetylmuramoyl-(N-acetylglucosamine)-L-alanyl-D-glutaminyl-meso-2,6-diaminopimeloyl-D-alanyl-D-alanine | cytosol | 6.3.1.2 | KMAKEL_01125 | -